One subsystem of Generated by homology with MetaCyc database (JunGeng/Microbiota-D3), a genome-scale metabolic model of Bilophila wadsworthia ATCC 49260: 3 reactions and 5 genes.

1. cysteine desulfurase;L-cysteine:[protein cysteine] sulfurtransferase
   L-cysteine + -Cys- => L-alanine + C15812  (system)
   Genes: WP_029434927.1

2. 1-deoxy-D-xylulose-5-phosphate synthase;1-deoxy-D-xylulose 5-phosphate synthase;1-deoxyxylulose-5-phosphate synthase, EC 2.2.1.7
   D-glyceraldehyde 3-phosphate + H+ + pyruvate => CO2 + 1-deoxy-D-xylulose 5-phosphate  (system)
   Genes: WP_005025425.1 or WP_029434541.1 or WP_029436005.1

3. thiazole synthase;1-deoxy-D-xylulose 5-phosphate:thiol sulfurtransferase, EC 2.8.1.10
   2-iminoacetate + 1-deoxy-D-xylulose 5-phosphate + C-terminal Gly-NH-CH(2)-C(O)SH residue => 2-[(2R,5Z)-2-carboxy-4-methylthiazol-5(2H)-ylidene]ethyl phosphate + C-terminal Gly-Gly residue + 2 H2O  (system)
   Genes: WCP94_RS04830
   Evidence: PMID 14567704

Subsystem: thiazole biosynthesis II (aerobic bacteria)